One subsystem of Path2Models BMID000000141928, a genome-scale metabolic model of Pelagibacter ubique (strain HTCC1062): 1 reaction and 1 gene.
The model assigns no subsystems; reactions are grouped by the KEGG pathway of their KEGG reaction, so a group may be only a fragment of its pathway. Arrows are two-way because the pipeline did not curate directions.

reaction | equation | compartment | EC | gene rule | PMID
dTDPglucose 4,6-hydro-lyase | H2O + dTDP-4-dehydro-6-deoxy-alpha-D-glucose <=> dTDP-alpha-D-glucose | intracellular | 4.2.1.46 | SAR11_RS02750 | -

Subsystem: Polyketide sugar unit biosynthesis